Clostridium_sp__ASF356_SEED_model (gregmedlock/bagm): Drug metabolism - other enzymes
Organism: Clostridium sp. MD294
3 reactions and 3 genes.
The model file names no subsystems; reactions are grouped by the subsystem or pathway that their identifiers have in BiGG, VMH, KEGG or MetaCyc, so a group may be only a fragment of its pathway.

1. 5,6-dihydro-5-fluorouracil amidohydrolase, EC 3.5.2.2
   H2O + 5-Fluorodihydrouracil ⇌ H+ + 2-Fluoro-3-ureidopropionic acid  (cytosol_0)
   Genes: fig|97138.36.peg.368

2. 5 fluorouridine monophosphate diphosphate phospho alpha D ribosyl transferase, EC 2.4.2.10
   PRPP + 5-FU ⇌ PPi + 5-Fluorouridine monophosphate  (cytosol_0)
   Genes: fig|97138.36.peg.1442

3. 5'-deoxy-5-fluorocytidine aminohydrolase, EC 3.5.4.5
   H2O + H+ + 5'-Deoxy-5-fluorocytidine ⇌ NH3 + Doxifluridine  (cytosol_0)
   Genes: fig|97138.36.peg.244